NT5068 (franciscozorrilla/melanie_screen_GEMs): Redox Metabolism
Organism: an organism or community that the file does not name
4 reactions.
The model file names no subsystems; reactions are grouped by the subsystem or pathway that their identifiers have in BiGG, VMH, KEGG or MetaCyc, so a group may be only a fragment of its pathway.

reaction | equation | compartment | EC | gene rule | PMID
ALDD1: Aldehyde dehydrogenase  formaldehyde  NAD | Formaldehyde + H2O + NAD+ → Formate + 2 H+ + NADH | cytosol | 1.2.1.46 | - | -
FETRANS | Iron(II) mycobactin T ⇌ Fe2+ + Mycobactin T | cytosol | - | - | -
MYCTR | NADP+ + 2 Mycothiol (reduced) ⇌ H+ + NADPH + Mycothiol (oxidized - dimer) | cytosol | - | - | -
MYCTR2 | Oxidized glutathione + 2 Mycothiol (reduced) ⇌ 2 Reduced glutathione + Mycothiol (oxidized - dimer) | cytosol | - | - | -